BiGGr 562_28398: Reactions with no subsystem (part 3 of 4)
Organism: Escherichia coli (genome 562.28398)
579 reactions and 265 genes.

- Glucosyl-O-acetyl-rhamanosyl-N-acetylglucosamyl-undecaprenyl diphosphate + UDP-alpha-D-galactofuranose(2-) -> Galactofuranosyl-glucosyl-O-acetyl-rhamanosyl-N-acetylglucosamyl-undecaprenyl diphosphate + hydron + UDP(3-) in the cytosol. Galactofuranosyltransferase (LPS O16 antigen biosynthesis), encoded by DIFPJHKF_02035.
- Galactofuranosyl-glucosyl-O-acetyl-rhamanosyl-N-acetylglucosamyl-undecaprenyl diphosphate + UDP-alpha-D-glucose(2-) -> hydron + O16 antigen undecaprenyl diphosphate + UDP(3-) in the cytosol. Glucosyltransferase II (LPS O16 antigen biosynthesis), no gene assigned.
- Poly-?-1,6-N-acetyl-D-glucosamine + UDP(3-) <-> UDP-N-acetyl-alpha-D-glucosamine(2-) in the cytosol. Poly-?-1,6-N-acetyl-D-glucosamine synthase, encoded by DIFPJHKF_01021 and DIFPJHKF_01022.
- acetyl-CoA(4-) + L-phenylalanine zwitterion -> Ecoli_panGEMs__C03519 + coenzyme A(4-) in the cytosol. acetyl-CoA:L-phenylalanine N-acetyltransferase, encoded by DIFPJHKF_03433.
- H2O + Tetradecanoyl-phosphate (n-C14:0) -> 2 hydron + phosphate + tetradecanoate in the cytosol. Acylphosphatase (C14:0), encoded by DIFPJHKF_00967.
- PE(0:0/14:0) + ATP(4-) + tetradecanoate -> adenosine 5'-monophosphate(2-) + Phosphatidylethanolamine (ditetradecanoyl, n-C14:0) + diphosphate(3-) in the cytosol. 2-acyl-glycerophospho-ethanolamine acyltransferase (n-C14:0), encoded by DIFPJHKF_02841.
- 2-Acyl-sn-glycero-3-phosphoglycerol (n-C14:0) + ATP(4-) + tetradecanoate -> adenosine 5'-monophosphate(2-) + Phosphatidylglycerol (ditetradecanoyl, n-C14:0) + diphosphate(3-) in the cytosol. 2-acyl-glycerophospho-glycerol acyltransferase (n-C14:0), encoded by DIFPJHKF_02841.
- 2-Acyl-sn-glycero-3-phosphoglycerol (n-C14:0) + Phosphatidylglycerol (ditetradecanoyl, n-C14:0) -> Acyl phosphatidylglycerol (n-C14:0) + sn-glycero-3-phosphoglycerol(1-) in the cytosol. Lysophospholipase L2 (acyltransferase, 2-acyl-glycerophosphoglycerol, n-C14:0), encoded by DIFPJHKF_03824.
- PE(0:0/14:0) + Phosphatidylglycerol (ditetradecanoyl, n-C14:0) -> Acyl phosphatidylglycerol (n-C14:0) + glycerophosphatidylethanolamine in the cytosol. Lysophospholipase L2 (acyltransferase, 2-acyl-glycerophosphoethanolamine, n-C14:0), encoded by DIFPJHKF_03824.
- L-cysteine zwitterion + SufSE sulfur acceptor complex -> L-alanine + SufSE with bound sulfur in the cytosol. SUF Cysteine desulfuration, encoded by DIFPJHKF_01684 and DIFPJHKF_01683.
- FADH2(2-) + 2 Ferrichrome -> FAD + 2 iron(2+) + 2 Ferrichrome minus Fe(III) + 2 hydron in the cytosol. Ferrichrome reductase, no gene assigned.
- 2 Aerobactin + FADH2(2-) -> 2 aerobactinate(3-) + FAD + 2 iron(2+) + 2 hydron in the cytosol. Aerobactin reductase, no gene assigned.
- FADH2(2-) + 2 Generic ferrioxamine-Fe-III -> FAD + 2 iron(2+) + 2 Ferroxamine minus Fe(3) + 2 hydron in the cytosol. Ferroxamine reductase, encoded by DIFPJHKF_04376.
- FADH2(2-) + 2 Fe(III)hydroxamate -> FAD + 2 iron(2+) + 2 Fe(III)hydoxamate, unloaded + 2 hydron in the cytosol. Fe(III)hydroxamate reductase, no gene assigned.
- 2 Coprogen + FADH2(2-) -> 2 Coprogen unloaded (no Fe(III)) + FAD + 2 iron(2+) + 2 hydron in the cytosol. Coprogen(Fe(III)) reductase, no gene assigned.
- FAD + palmitoyl-CoA(4-) <-> FADH2(2-) + (E)-hexadec-2-enoyl-CoA(4-) in the cytosol. Acyl-CoA dehydrogenase (hexadecanoyl-CoA), encoded by DIFPJHKF_00217.
- FAD + stearoyl-CoA(4-) <-> FADH2(2-) + trans-2-octadecenoyl-CoA(4-) in the cytosol. Acyl-CoA dehydrogenase (octadecanoyl-CoA), encoded by DIFPJHKF_00217.
- lauroyl-CoA(4-) + FAD <-> trans-dodec-2-enoyl-CoA(4-) + FADH2(2-) in the cytosol. Acyl-CoA dehydrogenase (dodecanoyl-CoA), encoded by DIFPJHKF_00217.
- FAD + octanoyl-CoA(4-) <-> FADH2(2-) + trans-oct-2-enoyl-CoA(4-) in the cytosol. Acyl-CoA dehydrogenase (octanoyl-CoA), encoded by DIFPJHKF_00217.
- FAD + hexanoyl-CoA(4-) <-> FADH2(2-) + trans-hex-2-enoyl-CoA(4-) in the cytosol. Acyl-CoA dehydrogenase (hexanoyl-CoA), encoded by DIFPJHKF_00217.
- decanoyl-CoA(4-) + FAD <-> trans-dec-2-enoyl-CoA(4-) + FADH2(2-) in the cytosol. Acyl-CoA dehydrogenase (decanoyl-CoA), encoded by DIFPJHKF_00217.
- FAD + myristoyl-CoA(4-) <-> FADH2(2-) + trans-tetradec-2-enoyl-CoA(4-) in the cytosol. Acyl-CoA dehydrogenase (tetradecanoyl-CoA), encoded by DIFPJHKF_00217.
- crotonoyl-CoA(4-) + FADH2(2-) -> butyryl-CoA(4-) + FAD in the cytosol. Acyl-CoA dehydrogenase (butanoyl-CoA), encoded by DIFPJHKF_01699.
- butyryl-CoA(4-) + FAD -> crotonoyl-CoA(4-) + FADH2(2-) in the cytosol. Acyl-CoA dehydrogenase (butanoyl-CoA), encoded by DIFPJHKF_00217.
- H2O + Octadecanoyl-phosphate (n-C18:0) -> 2 hydron + octadecanoate + phosphate in the cytosol. Acylphosphatase (C18:0), encoded by DIFPJHKF_00967.
- 2-Acyl-sn-glycero-3-phosphoglycerol (n-C18:0) + ATP(4-) + octadecanoate -> adenosine 5'-monophosphate(2-) + Phosphatidylglycerol (dioctadecanoyl, n-C18:0) + diphosphate(3-) in the cytosol. 2-acyl-glycerophospho-glycerol acyltransferase (n-C18:0), encoded by DIFPJHKF_02841.
- CDP-1,2-ditetradec-7-enoylglycerol + sn-glycerol 3-phosphate(2-) -> cytidine 5'-monophosphate(2-) + hydron + Phosphatidylglycerophosphate (ditetradec-7-enoyl, n-C14:1) in the cytosol. Phosphatidylglycerol synthase (n-C14:1), encoded by DIFPJHKF_01916.
- H2O + Phosphatidylglycerophosphate (ditetradec-7-enoyl, n-C14:1) -> Phosphatidylglycerol (ditetradec-7-enoyl, n-C14:1) + phosphate in the cytosol. Phosphatidylglycerol phosphate phosphatase (n-C14:1), encoded by DIFPJHKF_00417 or DIFPJHKF_01279.
- CDP-1,2-ditetradec-7-enoylglycerol + L-serine -> cytidine 5'-monophosphate(2-) + hydron + Phosphatidylserine (ditetradec-7-enoyl, n-C14:1) in the cytosol. Phosphatidylserine syntase (n-C14:1), encoded by DIFPJHKF_02595.
- CDP-1,2-dioctadecanoylglycerol + L-serine -> cytidine 5'-monophosphate(2-) + hydron + Phosphatidylserine (dioctadecanoyl, n-C18:0) in the cytosol. Phosphatidylserine syntase (n-C18:0), encoded by DIFPJHKF_02595.
- CDP-1,2-dioctadecanoylglycerol + H2O -> cytidine 5'-monophosphate(2-) + 2 hydron + 1,2-dioctadecanoyl-sn-glycerol 3-phosphate in the cytosol. CDP-Diacylglycerol pyrophostatase (n-C18:0), encoded by DIFPJHKF_03918.
- H2O + 1,2-dioctadecanoyl-sn-glycerol 3-phosphate -> 1,2-dioctadecanoyl-sn-glycerol + phosphate in the cytosol. Phosphatidate phosphatase (n-C18:0), encoded by DIFPJHKF_01279.
- 1,2-dioctadecanoyl-sn-glycerol + ATP(4-) -> ADP(3-) + hydron + 1,2-dioctadecanoyl-sn-glycerol 3-phosphate in the cytosol. Diacylglycerol kinase (n-C18:0), encoded by DIFPJHKF_04044.
- CDP-1,2-ditetradecanoylglycerol + H2O -> cytidine 5'-monophosphate(2-) + 2 hydron + 1,2-dimyrsitoylphosphatidate(2-) in the cytosol. CDP-Diacylglycerol pyrophostatase (n-C14:0), encoded by DIFPJHKF_03918.
- CDP-1,2-ditetradecanoylglycerol + sn-glycerol 3-phosphate(2-) -> cytidine 5'-monophosphate(2-) + hydron + Phosphatidylglycerophosphate (ditetradecanoyl, n-C14:0) in the cytosol. Phosphatidylglycerol synthase (n-C14:0), encoded by DIFPJHKF_01916.
- H2O + Phosphatidylglycerophosphate (ditetradecanoyl, n-C14:0) -> Phosphatidylglycerol (ditetradecanoyl, n-C14:0) + phosphate in the cytosol. Phosphatidylglycerol phosphate phosphatase (n-C14:0), encoded by DIFPJHKF_00417 or DIFPJHKF_01279.
- lipid X(2-) + UDP-2,3-bis(3-hydroxytetradecanoyl)glucosamine -> hydron + 2,3,2',3'-tetrakis(3-hydroxytetradecanoyl)-alpha-D-glucosaminyl-1,6-beta-D-glucosamine 1-phosphate(2-) + UDP(3-) in the cytosol. Lipid A disaccaride synthase, encoded by DIFPJHKF_00176.
- (R)-3-Hydroxytetradecanoyl-[acyl-carrier protein] -> H2O + Trans-Tetradec-2-enoyl-[acyl-carrier protein] in the cytosol. 3-hydroxyacyl-[acyl-carrier-protein] dehydratase (n-C14:0), encoded by DIFPJHKF_00953 or DIFPJHKF_00174.
- CDP-1,2-dioctadec-11-enoylglycerol + sn-glycerol 3-phosphate(2-) -> cytidine 5'-monophosphate(2-) + hydron + Phosphatidylglycerophosphate (dioctadec-11-enoyl, n-C18:1) in the cytosol. Phosphatidylglycerol synthase (n-C18:1), encoded by DIFPJHKF_01916.
- H2O + Phosphatidylglycerophosphate (dioctadec-11-enoyl, n-C18:1) -> Phosphatidylglycerol (dioctadec-11-enoyl, n-C18:1) + phosphate in the cytosol. Phosphatidylglycerol phosphate phosphatase (n-C18:1), encoded by DIFPJHKF_01279 or DIFPJHKF_00417.
- 2-Acyl-sn-glycero-3-phosphoglycerol (n-C18:1) + Phosphatidylglycerol (dioctadec-11-enoyl, n-C18:1) -> Acyl phosphatidylglycerol (n-C18:1) + sn-glycero-3-phosphoglycerol(1-) in the cytosol. Lysophospholipase L2 (acyltransferase, 2-acyl-glycerophosphoglycerol, n-C18:1), encoded by DIFPJHKF_03824.
- 2-Acyl-sn-glycero-3-phosphoethanolamine (n-C18:1) + Phosphatidylglycerol (dioctadec-11-enoyl, n-C18:1) -> Acyl phosphatidylglycerol (n-C18:1) + glycerophosphatidylethanolamine in the cytosol. Lysophospholipase L2 (acyltransferase, 2-acyl-glycerophosphoethanolamine, n-C18:1), encoded by DIFPJHKF_03824.
- 2 (S)-S-adenosyl-L-methionine + Phosphatidylglycerol (dioctadec-11-enoyl, n-C18:1) -> 2 S-adenosyl-L-homocysteine zwitterion + Cyclopropane phosphatidylglycerol (dioctadec-11,12-cyclo-anoyl, n-C18:0 cyclo) + 2 hydron in the cytosol. Cyclopropane fatty acid synthase (Phosphatidylglycerol, n-C18:0), encoded by DIFPJHKF_01665.
- CDP-1,2-dioctadec-11-enoylglycerol + L-serine -> cytidine 5'-monophosphate(2-) + hydron + Phosphatidylserine (dioctadec-11-enoyl, n-C18:1) in the cytosol. Phosphatidylserine syntase (n-C18:1), encoded by DIFPJHKF_02595.
- GDP(3-) + Glutaredoxin (reduced) -> dGDP(3-) + Glutaredoxin (oxidized) + H2O in the cytosol. Ribonucleoside-diphosphate reductase (GDP) (glutaredoxin), encoded by (DIFPJHKF_00848 and DIFPJHKF_02677 and DIFPJHKF_02678) or (DIFPJHKF_02677 and DIFPJHKF_02678 and DIFPJHKF_01061) or (DIFPJHKF_02677 and DIFPJHKF_02678 and DIFPJHKF_01657) or (DIFPJHKF_02677 and DIFPJHKF_02678 and DIFPJHKF_03611).
- CDP-1,2-dihexadec-9-enoylglycerol + L-serine -> cytidine 5'-monophosphate(2-) + hydron + Phosphatidylserine (dihexadec-9-enoyl, n-C16:1) in the cytosol. Phosphatidylserine syntase (n-C16:1), encoded by DIFPJHKF_02595.
- CDP-1,2-dihexadec-9-enoylglycerol + sn-glycerol 3-phosphate(2-) -> cytidine 5'-monophosphate(2-) + hydron + Phosphatidylglycerophosphate (dihexadec-9-enoyl, n-C16:1) in the cytosol. Phosphatidylglycerol synthase (n-C16:1), encoded by DIFPJHKF_01916.
- H2O + Phosphatidylglycerophosphate (dihexadec-9-enoyl, n-C16:1) -> Phosphatidylglycerol (dihexadec-9-enoyl, n-C16:1) + phosphate in the cytosol. Phosphatidylglycerol phosphate phosphatase (n-C16:1), encoded by DIFPJHKF_00417 or DIFPJHKF_01279.
- butane-1-sulfonate + FMNH2(2-) + dioxygen -> butanal + FMN + H2O + hydron + sulfite in the cytosol. FMNH2-dependent monooxygenase (butanesulfonate), encoded by DIFPJHKF_00934.
- 2 Fe(III)hydroxamate + FMNH2(2-) -> 2 iron(2+) + 2 Fe(III)hydoxamate, unloaded + FMN + 2 hydron in the cytosol. Fe(III)hydroxamate reductase, no gene assigned.
- FMNH2(2-) + dioxygen + sulfonatoacetate -> FMN + glyoxylate + H2O + hydron + sulfite in the cytosol. FMNH2-dependent monooxygenase (sulfoacetate), encoded by DIFPJHKF_00934.
- 2 Ferrichrome + FMNH2(2-) -> 2 iron(2+) + 2 Ferrichrome minus Fe(III) + FMN + 2 hydron in the cytosol. Ferrichrome reductase, no gene assigned.
- 2 Aerobactin + FMNH2(2-) -> 2 aerobactinate(3-) + 2 iron(2+) + FMN + 2 hydron in the cytosol. Aerobactin reductase, no gene assigned.
- 2 Generic ferrioxamine-Fe-III + FMNH2(2-) -> 2 iron(2+) + 2 Ferroxamine minus Fe(3) + FMN + 2 hydron in the cytosol. Ferroxamine reductase, encoded by DIFPJHKF_04376.
- 2 Fe-enterobactin + FMNH2(2-) -> 2 enterobactin + 2 iron(2+) + FMN + 2 hydron in the cytosol. Fe-enterobactin reduction (Fe(III)-unloading), no gene assigned.
- FMNH2(2-) + methanesulfonate + dioxygen -> formaldehyde + FMN + H2O + hydron + sulfite in the cytosol. FMNH2-dependent monooxygenase (methanesulfonate), encoded by DIFPJHKF_00934.
- 2 Coprogen + FMNH2(2-) -> 2 Coprogen unloaded (no Fe(III)) + 2 iron(2+) + FMN + 2 hydron in the cytosol. Coprogen(Fe(III)) reductase, no gene assigned.
- Dihydroneopterin <-> 2-amino-6-(hydroxymethyl)-7,8-dihydropteridin-4-ol + (Z)-1,2-ethenediol in the cytosol. Dihydroneopterin aldolase reversible, encoded by DIFPJHKF_03056.
- CDP-1,2-didodecanoylglycerol + H2O -> cytidine 5'-monophosphate(2-) + 2 hydron + 1,2-didodecanoyl-sn-glycerol 3-phosphate in the cytosol. CDP-Diacylglycerol pyrophostatase (n-C12:0), encoded by DIFPJHKF_03918.
- CDP-1,2-didodecanoylglycerol + L-serine -> cytidine 5'-monophosphate(2-) + hydron + Phosphatidylserine (didodecanoyl, n-C12:0) in the cytosol. Phosphatidylserine syntase (n-C12:0), encoded by DIFPJHKF_02595.
- sn-glycerol 3-phosphate(2-) + Octadecanoyl-phosphate (n-C18:1) -> 1-octadec-11-enoyl-sn-glycerol 3-phosphate + hydron + phosphate in the cytosol. Acyl-phosphate:glycerol-3-phosphate acyltransferase (C18:1), encoded by DIFPJHKF_03057.
- H2O + Octadecanoyl-phosphate (n-C18:1) -> 2 hydron + oleate + phosphate in the cytosol. Acylphosphatase (C18:1), encoded by DIFPJHKF_00967.
- 2-Acyl-sn-glycero-3-phosphoglycerol (n-C18:1) + ATP(4-) + oleate -> adenosine 5'-monophosphate(2-) + Phosphatidylglycerol (dioctadec-11-enoyl, n-C18:1) + diphosphate(3-) in the cytosol. 2-acyl-glycerophospho-glycerol acyltransferase (n-C18:1), encoded by DIFPJHKF_02841.
- 2-Acyl-sn-glycero-3-phosphoethanolamine (n-C18:1) + ATP(4-) + oleate -> adenosine 5'-monophosphate(2-) + Phosphatidylethanolamine (dioctadec-11-enoyl, n-C18:1) + diphosphate(3-) in the cytosol. 2-acyl-glycerophospho-ethanolamine acyltransferase (n-C18:1), encoded by DIFPJHKF_02841.
- L-methionine (S)-S-oxide + Reduced thioredoxin -> H2O + L-methionine + Oxidized thioredoxin in the cytosol. L-methionine-S-oxide reductase, encoded by (DIFPJHKF_02592 and DIFPJHKF_04227) or (DIFPJHKF_03780 and DIFPJHKF_04227) or (DIFPJHKF_03548 and DIFPJHKF_02592) or (DIFPJHKF_03548 and DIFPJHKF_03780).
- L-methionine (R)-S-oxide + Reduced thioredoxin -> H2O + L-methionine + Oxidized thioredoxin in the cytosol. L-methionine-R-sulfoxide reductase, encoded by (DIFPJHKF_02592 and DIFPJHKF_01783) or (DIFPJHKF_03780 and DIFPJHKF_01783) or (DIFPJHKF_01835 and DIFPJHKF_03780) or (DIFPJHKF_01835 and DIFPJHKF_02592).
- GDP(3-) + Reduced thioredoxin -> dGDP(3-) + H2O + Oxidized thioredoxin in the cytosol. Ribonucleoside-diphosphate reductase (GDP), encoded by (DIFPJHKF_03780 and DIFPJHKF_02237 and DIFPJHKF_02238) or (DIFPJHKF_02592 and DIFPJHKF_02237 and DIFPJHKF_02238).
- hydrogen peroxide + Reduced thioredoxin -> 2 H2O + Oxidized thioredoxin in the cytosol. Hydrogen peroxide reductase (thioredoxin), encoded by (DIFPJHKF_03780 and DIFPJHKF_02489) or DIFPJHKF_01715 or (DIFPJHKF_02592 and DIFPJHKF_02489).
- Fused thiol:disulfide interchange protein (oxidized) + Reduced thioredoxin -> Fused thiol:disulfide interchange protein (reduced) + Oxidized thioredoxin in the cytosol. DsbD reductase, encoded by (DIFPJHKF_02592 and DIFPJHKF_04142) or (DIFPJHKF_03780 and DIFPJHKF_04142).
- 2-trans,6-trans-farnesyl diphosphate(3-) + H2O + ferroheme b(2-) -> ferroheme o(2-) + diphosphate(3-) in the cytosol. Heme O synthase, encoded by DIFPJHKF_00427.
- chorismate(2-) -> isochorismate(2-) in the cytosol. isochorismate synthase, encoded by DIFPJHKF_00593.
- 7,8-dihydroneopterin 3'-phosphate(2-) + H2O -> Dihydroneopterin + phosphate in the cytosol. Dihydroneopterin monophosphate dephosphorylase, no gene assigned.
- Dihydroneopterin <-> 7,8-dihydromonapterin in the cytosol. Dihydroneopterin epimerase, encoded by DIFPJHKF_03056.
- hydrogen cyanide + Thiosulfate -> hydron + sulfite + thiocyanate in the cytosol. Cyanide sulfurtransferase, encoded by DIFPJHKF_03418 or DIFPJHKF_02670 or DIFPJHKF_02531.
- GDP-alpha-D-mannose(2-) -> Ecoli_panGEMs__gdpofuc_DUP1 + H2O in the cytosol. GDP-D-mannose dehydratase, encoded by DIFPJHKF_02054.
- Ecoli_panGEMs__gdpofuc_DUP1 -> GDP-4-dehydro-6-deoxy-alpha-D-mannose(2-) in the cytosol. GDP-4-dehydro-6-deoxy-D-mannose epimerase, encoded by DIFPJHKF_02053.
- L-glutamine + H2O -> L-glutamate(1-) + ammonium in the cytosol. glutaminase, encoded by DIFPJHKF_00483 or DIFPJHKF_01525.
- dTDP-4-dehydro-6-deoxy-alpha-D-glucose(2-) + L-glutamate(1-) -> 2-oxoglutarate(2-) + DTDP-4-amino-4,6-dideoxy-D-galactose in the cytosol. DTDP-4-amino-4,6-dideoxy-D-glucose transaminase, encoded by DIFPJHKF_03790.
- L-ascorbate-6-phosphate + H2O -> 3-dehydro-L-gulonate 6-phosphate + hydron in the cytosol. L-ascorbate 6-phosphate lactonase, encoded by DIFPJHKF_04200.
- H2O + hydrogenphosphite -> dihydrogen + phosphate in the periplasm. Phosphonate hydrogenase (periplasm), encoded by DIFPJHKF_00383.
- hydrogen cyanide + Thiosulfate -> hydron + sulfite + thiocyanate in the periplasm. Cyanide sulfurtransferase (periplasmic), encoded by DIFPJHKF_01309.
- 2 hydron + 2 superoxide -> hydrogen peroxide + dioxygen in the periplasm. superoxide dismutase (EC 1.15.1.1), encoded by DIFPJHKF_01649.
- Core oligosaccharide lipid A + hydron + hexadecanoate -> H2O + Hepta-acylated core oligosaccharide lipid A (E. coli) in the extracellular space. Core oligosaccharide lipid A:hexadecanoate transferase (n-C16:0) (extracellular membrane), encoded by DIFPJHKF_00623.
- hydron + hexadecanoate + (Kdo)2-lipid A(6-) (E. coli) -> H2O + Hepta-acylated KDO(2)-lipid (A) in the extracellular space. Lipid A:hexadecanoate transferase (n-C16:0) (extracellular membrane), encoded by DIFPJHKF_00623.
- 2 alpha-D-FucNAc4-(1->4)-beta-D-ManNAcA-(1->4)-D-GlcNAc-undecaprenyl diphosphate(3-) -> (enterobacterial common antigen)x2 undecaprenyl-diphosphate + hydron + ditrans,polycis-undecaprenyl diphosphate(3-) in the periplasm. Enterobacterial common antigen polymerase (periplasm), encoded by DIFPJHKF_03784 and DIFPJHKF_03793.
- (enterobacterial common antigen)x2 undecaprenyl-diphosphate + alpha-D-FucNAc4-(1->4)-beta-D-ManNAcA-(1->4)-D-GlcNAc-undecaprenyl diphosphate(3-) -> (enterobacterial common antigen)x3 undecaprenyl-diphosphate + hydron + ditrans,polycis-undecaprenyl diphosphate(3-) in the periplasm. Enterobacterial common antigen polymerase (periplasm), encoded by DIFPJHKF_03784 and DIFPJHKF_03793.
- (enterobacterial common antigen)x3 undecaprenyl-diphosphate + alpha-D-FucNAc4-(1->4)-beta-D-ManNAcA-(1->4)-D-GlcNAc-undecaprenyl diphosphate(3-) -> (enterobacterial common antigen)x4 undecaprenyl-diphosphate + hydron + ditrans,polycis-undecaprenyl diphosphate(3-) in the periplasm. Enterobacterial common antigen polymerase (periplasm), encoded by DIFPJHKF_03784 and DIFPJHKF_03793.
- Core oligosaccharide lipid A + (enterobacterial common antigen)x4 undecaprenyl-diphosphate -> (enterobacterial common antigen)x4 core oligosaccharide lipid A + hydron + ditrans,polycis-undecaprenyl diphosphate(3-) in the periplasm. Enterobacterial common antigen (x4) O-antigen ligase (periplasm), encoded by DIFPJHKF_03623.
- Core oligosaccharide lipid A + ditrans,polycis-undecaprenyl diphosphate(3-) -> Core oligosaccharide lipid A diphosphate + ditrans,polycis-undecaprenyl phosphate(2-) in the periplasm. Lipid A core kinase (periplasm), encoded by DIFPJHKF_02177.
- 2 Fe(III)hydroxamate + 1,5-dihydroriboflavin -> 2 iron(2+) + 2 Fe(III)hydoxamate, unloaded + 2 hydron + riboflavin in the cytosol. Fe(III)hydroxamate reductase, no gene assigned.
- 2 Fe-enterobactin + 1,5-dihydroriboflavin -> 2 enterobactin + 2 iron(2+) + 2 hydron + riboflavin in the cytosol. Fe-enterobactin reduction (Fe(III)-unloading), no gene assigned.
- Core oligosaccharide lipid A + Undecaprenyl phosphate-4-amino-4-deoxy-L-arabinose -> 4-Amino-4-deoxy-L-arabinose modified core oligosaccharide lipid A + ditrans,polycis-undecaprenyl phosphate(2-) in the periplasm. 4-amino-4-deoxy-L-arabinotransferase (LPS lipid A modification, periplasmic face of membrane)), encoded by DIFPJHKF_02261.
- N-Acetyl-D-glucosamine(anhydrous)N-Acetylmuramyl-tetrapeptide + H2O -> L-alanine-D-glutamate-meso-2,6-diaminoheptanedioate-D-alanine + N-Acetyl-D-glucosamine(anhydrous)N-Acetylmuramic acid in the cytosol. N-Acetyl-D-glucosamine(anhydrous)N-Acetylmuramyl-tetrapeptide amidase, encoded by DIFPJHKF_00104.
- L-alanine-D-glutamate-meso-2,6-diaminoheptanedioate-D-alanine + H2O -> L-alanine-D-glutamate-meso-2,6-diaminoheptanedioate + D-alanine in the cytosol. Tetrapeptide L,D-carboxypeptidase, encoded by DIFPJHKF_01186.
- L-alanine-D-glutamate-meso-2,6-diaminoheptanedioate + H2O -> meso-2,6-diaminopimelic acid dizwitterion + L-alanyl-D-glutamate(1-) in the cytosol. L-alanyl-gamma-D-glutamyl-meso-diaminopimelate hydrolase, encoded by DIFPJHKF_01327.
- L-alanine-D-glutamate-meso-2,6-diaminoheptanedioate + ATP(4-) + UDP-N-acetyl-alpha-D-muramate(3-) -> ADP(3-) + hydron + phosphate + UDP-N-acetyl-alpha-D-muramoyl-L-alanyl-D-gamma-glutamyl-meso-2,6-diaminoheptanedioate(4-) in the cytosol. UDP-N-acetylmuramate:L-alanyl-gamma-D-glutamyl-meso-diaminopimelate ligase, encoded by DIFPJHKF_04239.
- D-alanine + FAD + H2O -> FADH2(2-) + ammonium + pyruvate in the cytosol. D-Amino acid dehydrogenase, encoded by DIFPJHKF_01183.
- L-alanine-D-glutamate-meso-2,6-diaminoheptanedioate-D-alanine + ATP(4-) + UDP-N-acetyl-alpha-D-muramate(3-) -> ADP(3-) + hydron + phosphate + UDP-N-acetylmuramoyl-L-alanyl-D-gamma-glutamyl-meso-2,6-diaminopimelate-D-alanine in the cytosol. UDP-N-acetylmuramate:L-alanyl-gamma-D-glutamyl-meso-diaminopimelate-D-alanine ligase, encoded by DIFPJHKF_04239.
- H2O + UDP-N-acetylmuramoyl-L-alanyl-D-gamma-glutamyl-meso-2,6-diaminopimelate-D-alanine -> D-alanine + UDP-N-acetyl-alpha-D-muramoyl-L-alanyl-D-gamma-glutamyl-meso-2,6-diaminoheptanedioate(4-) in the cytosol. UDP-N-acetylmuramoyl-L-alanyl-D-gamma-glutamyl-meso-2,6-diaminopimelate-D-alanine L,D-carboxypeptidase, encoded by DIFPJHKF_01186.
- N-Acetyl-D-glucosamine(anhydrous)N-Acetylmuramic acid + H2O -> N-acetyl-D-glucosamine + 1,6-anhydro-N-acetyl-beta-muramate in the cytosol. N-Acetyl-D-glucosamine(anhydrous)N-Acetylmuramyl beta -1,4-N-acetylglucosaminidase, encoded by DIFPJHKF_01103.
- 2,3-diaminopropionate + H2O -> 2 ammonium + pyruvate in the cytosol. 2,3-diaminopropionate amonnia lyase, encoded by DIFPJHKF_02876.
- 2 Aerobactin + 1,5-dihydroriboflavin -> 2 aerobactinate(3-) + 2 iron(2+) + 2 hydron + riboflavin in the cytosol. Aerobactin reductase, no gene assigned.
- 2 Generic ferrioxamine-Fe-III + 1,5-dihydroriboflavin -> 2 iron(2+) + 2 Ferroxamine minus Fe(3) + 2 hydron + riboflavin in the cytosol. Ferroxamine reductase, encoded by DIFPJHKF_04376.
- 2 Ferrichrome + 1,5-dihydroriboflavin -> 2 iron(2+) + 2 Ferrichrome minus Fe(III) + 2 hydron + riboflavin in the cytosol. Ferrichrome reductase, no gene assigned.
- 2 Coprogen + 1,5-dihydroriboflavin -> 2 Coprogen unloaded (no Fe(III)) + 2 iron(2+) + 2 hydron + riboflavin in the cytosol. Coprogen(Fe(III)) reductase, no gene assigned.
- 1,4-alpha-D-glucan -> Maltohexaose in the cytosol. Alpha-amylase, encoded by DIFPJHKF_01931.
- 1,4-alpha-D-glucan -> Maltohexaose in the periplasm. Alpha-amylase (periplasm), encoded by DIFPJHKF_03570.
- 2 O16 antigen undecaprenyl diphosphate -> hydron + (O16 antigen)x2 undecaprenyl diphosphate + ditrans,polycis-undecaprenyl diphosphate(3-) in the periplasm. O16 antigen polymerase (periplasm), encoded by DIFPJHKF_02027 and DIFPJHKF_02036.
- (O16 antigen)x2 undecaprenyl diphosphate + O16 antigen undecaprenyl diphosphate -> hydron + (O16 antigen)x3 undecaprenyl diphosphate + ditrans,polycis-undecaprenyl diphosphate(3-) in the periplasm. O16 antigen polymerase (periplasm), encoded by DIFPJHKF_02027 and DIFPJHKF_02036.
- (O16 antigen)x3 undecaprenyl diphosphate + O16 antigen undecaprenyl diphosphate -> hydron + (O16 antigen)x4 undecaprenyl diphosphate + ditrans,polycis-undecaprenyl diphosphate(3-) in the periplasm. O16 antigen polymerase (periplasm), encoded by DIFPJHKF_02027 and DIFPJHKF_02036.
- Core oligosaccharide lipid A + (O16 antigen)x4 undecaprenyl diphosphate -> hydron + (O16 antigen)x4 core oligosaccharide lipid A + ditrans,polycis-undecaprenyl diphosphate(3-) in the periplasm. O16 anitgen (x4) ligase (periplasm), encoded by DIFPJHKF_03623.
- N-Acetyl-D-glucosamine(anhydrous)N-Acetylmuramyl-tetrapeptide + H2O -> D-alanine + N-Acetyl-D-glucosamine(anhydrous)N-Acetylmuramyl-tripeptide in the cytosol. N-Acetyl-D-glucosamine(anhydrous)N-Acetylmuramyl-tetrapeptide L,D-carboxypeptidase, encoded by DIFPJHKF_01186.
- N-Acetyl-D-glucosamine(anhydrous)N-Acetylmuramyl-tripeptide + H2O -> L-alanine-D-glutamate-meso-2,6-diaminoheptanedioate + N-Acetyl-D-glucosamine(anhydrous)N-Acetylmuramic acid in the cytosol. N-Acetyl-D-glucosamine(anhydrous)N-Acetylmuramyl-tripeptide amidase, encoded by DIFPJHKF_00104.
- N-Acetyl-D-glucosamine(anhydrous)N-Acetylmuramyl-tripeptide + H2O -> N-acetyl-D-glucosamine + 1,6-anhydrous-N-Acetylmuramyl-tripeptide in the cytosol. N-Acetyl-D-glucosamine(anhydrous)N-Acetylmuramyl-tripeptide beta -1,4-N-acetylglucosaminidase, encoded by DIFPJHKF_01103.
- 1,6-anhydrous-N-Acetylmuramyl-tripeptide + H2O -> L-alanine-D-glutamate-meso-2,6-diaminoheptanedioate + 1,6-anhydro-N-acetyl-beta-muramate in the cytosol. Anhydrous-N-Acetylmuramyl-tripeptide amidase, encoded by DIFPJHKF_00104.
- ATP(4-) + H2O + selanide -> adenosine 5'-monophosphate(2-) + phosphate + Selenophosphate in the cytosol. Selenophosphate synthase, encoded by DIFPJHKF_01769.
- Ecoli_panGEMs__C16638 + H2O + Selenophosphate -> 2 phosphate + Ecoli_panGEMs__sectrna in the cytosol. selenophosphate:O-phospho-L-seryl-tRNASec selenium transferase, encoded by DIFPJHKF_03591.
- ditrans,polycis-undecaprenyl phosphate(2-) + UDP-4-deoxy-4-formamido-beta-L-arabinopyranose(2-) -> Undecaprenyl phosphate-4-amino-4-formyl-L-arabinose + UDP(3-) in the cytosol. Undecaprenyl phosphate-L-Ara4FN transferase, encoded by DIFPJHKF_02258.
- H2O + Undecaprenyl phosphate-4-amino-4-formyl-L-arabinose -> formate + Undecaprenyl phosphate-4-amino-4-deoxy-L-arabinose in the cytosol. Undecaprenyl phosphate-L-Ara4FN formylase, encoded by DIFPJHKF_02260.
- ADP-L-glycero-beta-D-manno-heptose(2-) + heptosyl-(KDO)2-lipid A(6-) -> ADP(3-) + hydron + Heptosyl-heptosyl-kdo2-lipidA in the cytosol. Heptosyltransferase II (LPS core synthesis), encoded by DIFPJHKF_03621.
- ATP(4-) + Heptosyl-heptosyl-kdo2-lipidA -> ADP(3-) + hydron + Phospho-heptosyl-heptosyl-kdo2-lipidA in the cytosol. LPS heptose kinase I (LPS core synthesis), encoded by DIFPJHKF_03631.
- ADP-L-glycero-beta-D-manno-heptose(2-) + Phospho-heptosyl-heptosyl-kdo2-lipidA -> ADP(3-) + hydron + Heptosyl-phospho-heptosyl-heptosyl-kdo2-lipidA in the cytosol. Heptosyltransferase III (LPS core synthesis), encoded by DIFPJHKF_03633.
- ATP(4-) + Heptosyl-phospho-heptosyl-heptosyl-kdo2-lipidA -> ADP(3-) + hydron + Phospho-heptosyl-phospho-heptosyl-heptosyl-kdo2-lipidA in the cytosol. LPS heptose kinase II (LPS core synthesis), encoded by DIFPJHKF_03626.
- CMP-3-deoxy-beta-D-manno-octulosonate(2-) + Phospho-heptosyl-phospho-heptosyl-heptosyl-kdo2-lipidA -> cytidine 5'-monophosphate(2-) + hydron + Kdo-phospho-heptosyl-phospho-heptosyl-heptosyl-kdo2-lipidA in the cytosol. 3-deoxy-D-manno-octulosonic acid transferase III (LPS core biosynthesis), encoded by DIFPJHKF_03625.
- dTDP-6-deoxy-beta-L-mannose(2-) + Kdo-phospho-heptosyl-phospho-heptosyl-heptosyl-kdo2-lipidA -> dTDP(3-) + hydron + Inner core oligosaccharide lipid A (E coli) in the cytosol. Rhamnosyltransferase I (LPS core biosynthesis), encoded by DIFPJHKF_03630.
- Inner core oligosaccharide lipid A (E coli) + UDP-alpha-D-glucose(2-) -> Glucosyl-inner core oligosaccharide lipid A + hydron + UDP(3-) in the cytosol. Glucosyltransferase I (LPS core synthesis), encoded by DIFPJHKF_03632.
- Glucosyl-inner core oligosaccharide lipid A + UDP-alpha-D-glucose(2-) -> Galactosyl-glucosyl-inner core oligosaccharide lipid A + hydron + UDP(3-) in the cytosol. Galactosyltransferase I (LPS core synthesis), encoded by DIFPJHKF_03629.
- Galactosyl-glucosyl-inner core oligosaccharide lipid A + UDP-alpha-D-glucose(2-) -> Glucosyl-galactosyl-glucosyl-inner core oligosaccharide lipid A + hydron + UDP(3-) in the cytosol. Glucosyltransferase II (LPS core synthesis), encoded by DIFPJHKF_03628.
- Glucosyl-galactosyl-glucosyl-inner core oligosaccharide lipid A + UDP-alpha-D-glucose(2-) -> Glucosyl-glucosyl-galactosyl-glucosyl-inner core oligosaccharide lipid A + hydron + UDP(3-) in the cytosol. Glucosyltransferase III (LPS core synthesis), encoded by DIFPJHKF_03627.
- ADP-L-glycero-beta-D-manno-heptose(2-) + Glucosyl-glucosyl-galactosyl-glucosyl-inner core oligosaccharide lipid A -> ADP(3-) + Core oligosaccharide lipid A + hydron in the cytosol. Heptosyltransferase IV (LPS core synthesis), encoded by DIFPJHKF_03624.
- ATP(4-) + H2O -> ADP(3-) + hydron + phosphate in the cytosol. ATP maintenance requirement, encoded by DIFPJHKF_00651 or DIFPJHKF_04169.
- ATP(4-) + 2-formamido-N(1)-(5-O-phosphonato-beta-D-ribosyl)acetamidine -> ADP(3-) + 5-amino-1-(5-phospho-D-ribosyl)imidazole + 2 hydron + phosphate in the cytosol. Phosphoribosylaminoimidazole synthase, encoded by DIFPJHKF_02508.
- 5-amino-1-(5-phospho-D-ribosyl)imidazole + ATP(4-) + hydrogencarbonate -> 5-carboxylatoamino-1-(5-O-phosphonato-D-ribosyl)imidazole(3-) + ADP(3-) + hydron + phosphate in the cytosol. Phosphoribosylaminoimidazole carboxylase, encoded by DIFPJHKF_00518.
- H2O + Phosphatidylethanolamine (ditetradecanoyl, n-C14:0) -> PE(0:0/14:0) + hydron + tetradecanoate in the periplasm. Phospholipase A1 (phosphatidylethanolamine, n-C14:0) (periplasm), encoded by DIFPJHKF_03820.
- H2O + Phosphatidylethanolamine (dihexadec-9enoyl, n-C16:1) -> 2-Acyl-sn-glycero-3-phosphoethanolamine (n-C16:1) + hydron + palmitoleate in the periplasm. Phospholipase A1 (phosphatidylethanolamine, n-C16:1) (periplasm), encoded by DIFPJHKF_03820.
- 2-Acyl-sn-glycero-3-phosphoglycerol (n-C16:1) + H2O -> sn-glycero-3-phosphoglycerol(1-) + hydron + palmitoleate in the cytosol. Lysophospholipase L2 (2-acylglycerophosphoglycerol, n-C16:1), encoded by DIFPJHKF_03824.
- 2-Acyl-sn-glycero-3-phosphoglycerol (n-C18:1) + H2O -> sn-glycero-3-phosphoglycerol(1-) + hydron + oleate in the cytosol. Lysophospholipase L2 (2-acylglycerophosphoglycerol, n-C18:1), encoded by DIFPJHKF_03824.
- 2-Acyl-sn-glycero-3-phosphoethanolamine (n-C14:1) + H2O -> glycerophosphatidylethanolamine + hydron + myristoleate in the cytosol. Lysophospholipase L2 (2-acylglycerophosphoethanolamine, n-C14:1), encoded by DIFPJHKF_03824.
- 2-Acyl-sn-glycero-3-phosphoethanolamine (n-C16:1) + H2O -> glycerophosphatidylethanolamine + hydron + palmitoleate in the cytosol. Lysophospholipase L2 (2-acylglycerophosphoethanolamine, n-C16:1), encoded by DIFPJHKF_03824.
- 2-Acyl-sn-glycero-3-phosphoethanolamine (n-C18:1) + H2O -> glycerophosphatidylethanolamine + hydron + oleate in the cytosol. Lysophospholipase L2 (2-acylglycerophosphoethanolamine, n-C18:1), encoded by DIFPJHKF_03824.
- 2-Acyl-sn-glycero-3-phosphoglycerol (n-C18:0) + H2O -> sn-glycero-3-phosphoglycerol(1-) + hydron + octadecanoate in the cytosol. Lysophospholipase L2 (2-acylglycerophosphoglycerol, n-C18:0), encoded by DIFPJHKF_03824.
- 2-Acyl-sn-glycero-3-phosphoglycerol (n-C14:1) + H2O -> sn-glycero-3-phosphoglycerol(1-) + hydron + myristoleate in the cytosol. Lysophospholipase L2 (2-acylglycerophosphoglycerol, n-C14:1), encoded by DIFPJHKF_03824.
- H2O + Phosphatidylethanolamine (didodecanoyl, n-C12:0) -> 2-Acyl-sn-glycero-3-phosphoethanolamine (n-C12:0) + dodecanoate + hydron in the periplasm. Phospholipase A1 (phosphatidylethanolamine, n-C12:0) (periplasm), encoded by DIFPJHKF_03820.
- Applipoprotein + 1,2-dihexadecanoyl-sn-glycero-3-phosphoethanolamine zwitterion -> 2-hexadecanoyl-sn-glycero-3-phosphoethanolamine zwitterion + Lipoprotein in the periplasm. Apolipoprotein N-acyltransferase (phosphatidylethanolamine, periplasm), encoded by DIFPJHKF_01681 and DIFPJHKF_00658.
- H2O + Phosphatidylethanolamine (dioctadec-11-enoyl, n-C18:1) -> 2-Acyl-sn-glycero-3-phosphoethanolamine (n-C18:1) + hydron + oleate in the periplasm. Phospholipase A1 (phosphatidylethanolamine, n-C18:1) (periplasm), encoded by DIFPJHKF_03820.
- H2O + Phosphatidylglycerophosphate (ditetradecanoyl, n-C14:0) -> Phosphatidylglycerol (ditetradecanoyl, n-C14:0) + phosphate in the periplasm. Phosphatidylglycerol phosphate phosphatase (periplasm, n-C14:0), encoded by DIFPJHKF_00417 or DIFPJHKF_01279.
- H2O + Phosphatidylglycerol (ditetradecanoyl, n-C14:0) -> 2-Acyl-sn-glycero-3-phosphoglycerol (n-C14:0) + hydron + tetradecanoate in the periplasm. Phospholipase A1 (phosphatidylglycerol, n-C14:0) (periplasm), encoded by DIFPJHKF_03820.
- H2O + Phosphatidylglycerol (ditetradecanoyl, n-C14:0) -> 1-tetradecanoyl-sn-glycero-3-phospho-(1'-sn-glycerol)(1-) + hydron + tetradecanoate in the periplasm. Phospholipase A2 (phosphatidylglycerol, n-C14:0) (periplasm), encoded by DIFPJHKF_03820.
- 2 Phosphatidylglycerol (ditetradecanoyl, n-C14:0) <-> Cardiolipin (tetratetradecanoyl, n-C14:0) + glycerol in the periplasm. Cardiolipin synthase (periplasmic, n-C14:0), encoded by DIFPJHKF_01248 or DIFPJHKF_00788.
- Cardiolipin (tetratetradecanoyl, n-C14:0) + H2O -> hydron + 1,2-dimyrsitoylphosphatidate(2-) + Phosphatidylglycerol (ditetradecanoyl, n-C14:0) in the periplasm. Cardiolipin hydrolase (periplasm, n-C14:0), no gene assigned.
- H2O + 1,2-dimyrsitoylphosphatidate(2-) -> 1-tetradecanoyl-sn-glycerol 3-phosphate + hydron + tetradecanoate in the periplasm. Phospholipase A2 (phosphatidate, n-C14:0) (periplasm), encoded by DIFPJHKF_03820.
- 1-tetradecanoyl-sn-glycerol 3-phosphate + H2O -> sn-glycerol 3-phosphate(2-) + hydron + tetradecanoate in the periplasm. Lysophospholipase L1 (2-acylglycerophosphotidate, n-C14:0) (periplasm), encoded by DIFPJHKF_00492.
- H2O + 1,2-dimyrsitoylphosphatidate(2-) -> 2-tetradecanoyl-sn-glycerol 3-phosphate + tetradecanoate in the periplasm. Phospholipase A1 (phosphatidate, n-C14:0) (periplasm), encoded by DIFPJHKF_03820.
- 2 Phosphatidylglycerol (dioctadecanoyl, n-C18:0) <-> Cardiolipin (tetraoctadecanoyl, n-C18:0) + glycerol in the periplasm. Cardiolipin synthase (periplasmic, n-C18:0), encoded by DIFPJHKF_01248 or DIFPJHKF_00788.
- Cardiolipin (tetraoctadecanoyl, n-C18:0) + H2O -> hydron + 1,2-dioctadecanoyl-sn-glycerol 3-phosphate + Phosphatidylglycerol (dioctadecanoyl, n-C18:0) in the periplasm. Cardiolipin hydrolase (periplasm, n-C18:0), no gene assigned.
- H2O + 1,2-dioctadecanoyl-sn-glycerol 3-phosphate -> 1,2-dioctadecanoyl-sn-glycerol + phosphate in the periplasm. Phosphatidate phosphatase (periplasmic, n-C18:0), encoded by DIFPJHKF_01279.
- H2O + 1,2-dioctadecanoyl-sn-glycerol 3-phosphate -> 1-stearoyl-sn-glycero-3-phosphate(2-) + hydron + octadecanoate in the periplasm. Phospholipase A2 (phosphatidate, n-C18:0) (periplasm), encoded by DIFPJHKF_03820.
- H2O + 1,2-dioctadecanoyl-sn-glycerol 3-phosphate -> 2-octadecanoyl-sn-glycerol 3-phosphate + octadecanoate in the periplasm. Phospholipase A1 (phosphatidate, n-C18:0) (periplasm), encoded by DIFPJHKF_03820.
- H2O + Phosphatidylglycerol (dioctadecanoyl, n-C18:0) -> 2-Acyl-sn-glycero-3-phosphoglycerol (n-C18:0) + hydron + octadecanoate in the periplasm. Phospholipase A1 (phosphatidylglycerol, n-C18:0) (periplasm), encoded by DIFPJHKF_03820.
- H2O + Phosphatidylglycerol (dioctadecanoyl, n-C18:0) -> 1-octadecanoyl-sn-glycero-3-phospho-(1'-sn-glycerol)(1-) + hydron + octadecanoate in the periplasm. Phospholipase A2 (phosphatidylglycerol, n-C18:0) (periplasm), encoded by DIFPJHKF_03820.